One subsystem of AGORA 1.03 Peptoniphilus timonensis JC401, a genome-scale metabolic model of Peptoniphilus timonensis JC401: 10 reactions and 10 genes.

reaction | equation | compartment | EC | gene rule | PMID
2-Deoxy-D-ribose-5-phosphate acetaldehyde-lyase | 2-deoxy-D-ribose 5-phosphate(2-) <-> acetaldehyde + Glyceraldehyde 3-phosphate | cytosol | - | g.24182.CDS.809 | -
Transaldolase | Glyceraldehyde 3-phosphate + Sedoheptulose 7-phosphate <-> D-Erythrose 4-phosphate + D-Fructose 6-phosphate | cytosol | 2.2.1.2 | g.24182.CDS.965 | -
Sedoheptulose 1,7-bisphosphate D-glyceraldehyde-3-phosphate-lyase | Sedoheptulose 1,7-bisphosphate <-> Dihydroxyacetone phosphate + D-Erythrose 4-phosphate | cytosol | 4.1.2, 4.1.2.13 | g.24182.CDS.1369 | -
Transketolase | D-Erythrose 4-phosphate + D-xylulose 5-phosphate(2-) <-> D-Fructose 6-phosphate + Glyceraldehyde 3-phosphate | cytosol | 2.2.1.1 | g.24182.CDS.1184 | -
Transketolase | alpha-D-Ribose 5-phosphate + D-xylulose 5-phosphate(2-) <-> Glyceraldehyde 3-phosphate + Sedoheptulose 7-phosphate | cytosol | 2.2.1.1 | g.24182.CDS.1184 | -
ATPSedoheptulose 7-phosphate 1-phosphotransferase | ATP + Sedoheptulose 7-phosphate -> ADP + H+ + Sedoheptulose 1,7-bisphosphate | cytosol | 2.7.1, 2.7.1.11 | g.24182.CDS.591 | -
Phosphopentomutase | alpha-D-Ribose 1-phosphate <-> alpha-D-Ribose 5-phosphate | cytosol | 5.4.2, 5.4.2.2, 5.4.2.7 | - | -
Phosphoribosylpyrophosphate Synthetase | ATP + alpha-D-Ribose 5-phosphate <-> AMP + H+ + 5-Phospho-alpha-D-ribose 1-diphosphate | cytosol | 2.7.6.1 | g.24182.CDS.556 or g.24182.CDS.563 | -
Ribose-5-Phosphate Isomerase | alpha-D-Ribose 5-phosphate <-> D-ribulose 5-phosphate(2-) | cytosol | 5.3.1.6 | g.24182.CDS.391 or g.24182.CDS.249 | -
Ribulose 5-Phosphate 3-Epimerase | D-ribulose 5-phosphate(2-) <-> D-xylulose 5-phosphate(2-) | cytosol | 5.1.3.1 | g.24182.CDS.277 | -

Subsystem: Pentose phosphate pathway